AGORA2 Escherichia coli KTE192: Cholesterol metabolism
Organism: Escherichia coli KTE192
5 reactions and 5 genes.

- Dimethylallyl diphosphate + Isopentenyl diphosphate -> Geranyl diphosphate + Diphosphate in the cytosol. Dimethylallyltranstransferase (EC 2.5.1.1), encoded by (A13U_RS17290 or WP_000347214.1) and unknown genes and A13U_RS04160.
- Geranyl diphosphate + Isopentenyl diphosphate -> Farnesyl diphosphate + Diphosphate in the cytosol. Geranyltranstransferase (EC 2.5.1.10), encoded by ((WP_000347214.1 or A13U_RS17290) and unknown genes and A13U_RS04160) or (WP_000347214.1 or A13U_RS17290).
- Farnesyl diphosphate + Isopentenyl diphosphate -> 2-trans,6-trans,10-trans-geranylgeranyl diphosphate(3-) + Diphosphate in the cytosol. Farnesyltranstransferase (EC 2.5.1.29), encoded by A13U_RS04160.
- Farnesyl diphosphate + Isopentenyl diphosphate -> Diphosphate + trans,trans,cis-Geranylgeranyl diphosphate in the cytosol. Farnesyltranstransferase (Trans, Trans, Cis-Geranylgeranyl Diphosphate-Generating) (EC 2.5.1.-), encoded by A13U_RS18540.
- proton + Nicotinamide adenine dinucleotide - reduced + O2 + squalene -> (S)-2,3-epoxysqualene + Water + Nicotinamide adenine dinucleotide in the cytosol. Squalene epoxidase (nad[c]), encoded by WP_001298417.1.